KBase model GCF_000007565.2: genome-scale metabolic model of Pseudomonas putida KT2440

The model has 1384 reactions, 1217 metabolites and 1117 genes. Metabolites by compartment: cytosol 1089, extracellular space 128.
The model file names no subsystems; reactions are grouped by the subsystem or pathway that their identifiers have in BiGG, VMH, KEGG or MetaCyc, so a group may be only a fragment of its pathway.

Subsystems (reactions, genes):
- Reactions with no subsystem: 212, 230
- Exchange and demand reactions: 131, 0
- Glycerophospholipid metabolism: 105, 21
- Transport: 85, 103
- Purine metabolism: 62, 50
- Transport, Inner Membrane: 47, 78
- Pyrimidine metabolism: 42, 39
- Porphyrin and chlorophyll metabolism: 37, 29
- Arginine and proline metabolism: 31, 48
- Glycine, serine and threonine metabolism: 26, 48
- Valine, leucine and isoleucine degradation: 24, 28
- Fatty acid biosynthesis: 22, 27
- Cysteine and methionine metabolism: 20, 27
- Glycolysis / Gluconeogenesis: 20, 42
- Phenylalanine, tyrosine and tryptophan biosynthesis: 20, 26
- Lipopolysaccharide biosynthesis: 18, 13
- Fatty acid elongation: 17, 13
- Histidine metabolism: 16, 27
- Glyoxylate and dicarboxylate metabolism: 16, 35
- Folate biosynthesis: 15, 12
- Alanine, aspartate and glutamate metabolism: 15, 26
- Ubiquinone and other terpenoid-quinone biosynthesis: 15, 15
- Pentose phosphate pathway: 15, 20
- Inorganic Ion Transport and Metabolism: 13, 25
- Oxidative Phosphorylation: 13, 29
- Nicotinate and nicotinamide metabolism: 13, 15
- Vitamin B6 metabolism: 12, 10
- Pantothenate and CoA biosynthesis: 12, 12
- Terpenoid backbone biosynthesis: 12, 7
- Pyruvate metabolism: 11, 15
- Citrate cycle (TCA cycle): 11, 14
- Benzoate degradation: 10, 14
- Valine, leucine and isoleucine biosynthesis: 10, 9
- Lipopolysaccharide Biosynthesis / Recycling: 10, 3
- Lysine degradation: 9, 13
- Riboflavin metabolism: 9, 9
- Phenylalanine metabolism: 9, 17
- Propanoate metabolism: 9, 11
- Amino sugar and nucleotide sugar metabolism: 9, 10
- Lysine biosynthesis: 8, 8
- Peptidoglycan biosynthesis: 7, 4
- One carbon pool by folate: 7, 7
- Glutathione metabolism: 6, 9
- Fructose and mannose metabolism: 6, 9
- Streptomycin biosynthesis: 6, 8
- Thiamine metabolism: 6, 5
- Sulfur metabolism: 6, 7
- Cofactor and Prosthetic Group Biosynthesis: 5, 7
- beta-Alanine metabolism: 5, 22
- Starch and sucrose metabolism: 5, 4
- Nitrogen metabolism: 5, 6
- Ascorbate and aldarate metabolism: 5, 4
- Fatty Acid Degradation: 5, 14
- Transport, extracellular: 4, 3
- Alternate Carbon Metabolism: 4, 4
- Transport, Vacuolar: 3, 14
- Pentose and glucuronate interconversions: 3, 4
- Butanoate metabolism: 3, 15
- Tryptophan metabolism: 3, 5
- Citric Acid Cycle: 3, 7
- D-Glutamine and D-glutamate metabolism: 3, 3
- Naphthalene degradation: 3, 1
- Biotin metabolism: 3, 3
- Synthesis and degradation of ketone bodies: 3, 5
- Glycerolipid metabolism: 3, 18
- Cysteine Metabolism: 2, 4
- glycerol-3-phosphate to cytochrome bo oxidase electron transfer: 2, 1
- Lipid A-core biosynthesis (E. coli K-12): 2, 2
- Inositol phosphate metabolism: 2, 1
- Methane metabolism: 2, 2
- Phosphonate and phosphinate metabolism: 2, 2
- Transport, Outer Membrane Porin: 2, 5
- catechol degradation to beta-ketoadipate: 2, 2
- Carbon fixation in photosynthetic organisms: 2, 3
- Galactose metabolism: 2, 5
- superpathway of chorismate metabolism: 2, 3
- Taurine and hypotaurine metabolism: 2, 4
- adenosylcobalamin biosynthesis II (aerobic): 2, 2
- D-Alanine metabolism: 2, 2
- aerobic respiration I (cytochrome c): 2, 6
- long-chain fatty acid activation: 2, 11
- Biosynthesis of siderophore group nonribosomal peptides: 1, 3
- superpathway of (Kdo)2-lipid A biosynthesis: 1, 2
- (aminomethyl)phosphonate degradation: 1, 1
- Polycyclic aromatic hydrocarbon degradation: 1, 1
- Purine and Pyrimidine Biosynthesis: 1, 1
- Cyanoamino acid metabolism: 1, 2
- Vitamin B12 metabolism: 1, 1
- glycerol degradation I: 1, 1
- Butirosin and neomycin biosynthesis: 1, 2
- superpathway of phospholipid biosynthesis I (bacteria): 1, 3
- Peptidoglycan Metabolism: 1, 1
- Aminobenzoate degradation: 1, 4
- Lipoic acid metabolism: 1, 1
- superoxide radicals degradation: 1, 2
- choline-O-sulfate degradation: 1, 1
- TCA cycle VII (acetate-producers): 1, 3
- Dioxin degradation: 1, 1
- Oxidoreduction of electron transfer metabolites: 1, 13
- rubber biosynthesis: 1, 1
- Alanine and Aspartate Metabolism: 1, 4
- heterolactic fermentation: 1, 1
- ATP biosynthesis: 1, 5
- Tyrosine metabolism: 1, 1
- superpathway of methylglyoxal degradation: 1, 1
- acetoin degradation: 1, 3
- enterobacterial common antigen biosynthesis: 1, 1
- Selenocompound metabolism: 1, 1
- L-methionine salvage from L-homocysteine: 1, 2
- Methionine and cysteine metabolism: 1, 1
- L-valine degradation I: 1, 1
- Valine, leucine, and isoleucine metabolism: 1, 5
- Carbon fixation pathways in prokaryotes: 1, 4
- superpathway of cytosolic glycolysis (plants), pyruvate dehydrogenase and TCA cycle: 1, 3
- Channel-type facilitator: 1, 3
- Styrene degradation: 1, 4
- Nucleotide Metabolism: 1, 1
- arsenic detoxification (mammals): 1, 2
- superpathway of histidine, purine, and pyrimidine biosynthesis: 1, 1
- Respiration: 1, 2
- Alternate Carbon: 1, 1
- superpathway of purine nucleotides de novo biosynthesis II: 1, 1
- pentose phosphate pathway (oxidative branch) I: 1, 3
- beta-alanine biosynthesis II: 1, 1
- Fatty acid activation: 1, 11
- L-lysine biosynthesis I: 1, 0
- Lipids: 1, 0
- Threonine and Lysine Metabolism: 1, 0
- Teichoic acid biosynthesis: 1, 0
- Fatty acid synthesis: 1, 0

Biomass reaction GramNegativeBiomass auto biomass: 35.5403 H2O + 40.1102 ATP + 0.00309647 NAD + 0.00309647 NADP + 0.00309647 CoA + 0.00309647 FAD + 0.00309647 Pyridoxal phosphate + 0.00309647 S-Adenosyl-L-methionine + 0.219088 L-Glutamate + 0.00309647 Heme + 0.00309647 Mn2+ + 0.50987 Glycine + 0.00309647 Zn2+ + 0.427934 L-Alanine + 0.135407 GTP + 0.285438 L-Lysine + 0.200831 L-Aspartate + 0.00309647 GSH + 0.00309647 Sulfate + 0.246697 L-Arginine + 0.0841036 CTP + 0.219088 L-Glutamine + 0.179456 L-Serine + 0.00309647 TPP + 0.00309647 Cu2+ + 0.127801 L-Methionine + 0.0908319 UTP + 0.00309647 Ca2+ + 0.0472019 L-Tryptophan + 0.154519 L-Phenylalanine + 0.120677 L-Tyrosine + 0.0761465 L-Cysteine + 0.00309647 Tetrahydrofolate + 0.00309647 Cl- + 0.375389 L-Leucine + 0.0123345 dATP + 0.00309647 Putrescine + 0.0792636 L-Histidine + 0.184355 L-Proline + 0.200831 L-Asparagine + 0.00309647 Co2+ + 0.352233 L-Valine + 0.211073 L-Threonine + 0.00309647 Calomide + 0.00309647 10-Formyltetrahydrofolate + 0.00309647 K+ + 0.00309647 Riboflavin + 0.0197031 dGTP + 0.00309647 Mg + 0.00309647 Spermidine + 0.241799 L-Isoleucine + 0.00309647 5-Methyltetrahydrofolate + 0.0197031 dCTP + 0.0123345 TTP + 0.00309647 Siroheme + 0.0250106 Bactoprenyl diphosphate + 0.00309647 Fe2+ + 0.00309647 fe3 + 0.00309647 ACP + 0.00309647 2-Demethylmenaquinone 8 + 0.0250106 core oligosaccharide lipid A + 0.00309647 Menaquinone 8 + 0.010648 phosphatidylethanolamine dioctadecanoyl + 0.010648 Phosphatidylglycerol dioctadecanoyl + 0.00309647 Ubiquinone-8 + 0.0250106 Peptidoglycan polymer (n subunits) + 0.010648 Diisoheptadecanoylphosphatidylethanolamine + 0.010648 Dianteisoheptadecanoylphosphatidylethanolamine + 0.010648 Diisoheptadecanoylphosphatidylglycerol + 0.010648 Dianteisoheptadecanoylphosphatidylglycerol + 0.010648 Stearoylcardiolipin (B. subtilis) + 0.010648 Isoheptadecanoylcardiolipin (B. subtilis) + 0.010648 Anteisoheptadecanoylcardiolipin (B. subtilis) + Protein biosynthesis + DNA replication + RNA transcription => 40 ADP + 39.9969 Phosphate + 0.484593 PPi + 40 H+ + 0.00309647 Dimethylbenzimidazole + 0.00309647 Cobinamide + Biomass + 0.00309647 apo-ACP + 0.0250106 Peptidoglycan polymer (n-1 subunits)